Pathway: Metabolic pathways - Hippocampus comes (tiger tail seahorse) (part 2 of 13)
KEGG pathway hcq01100
Organism: Hippocampus comes (tiger tail seahorse) (Eukaryotes > Animals > Fishes > other Teleostei)
The steps and any description are KEGG's general ones. This genome's genes are matched to them by orthology.

## N-glycan precursor biosynthesis (module M00055, complete in this genome)
6. (GlcNAc)2 (Man)3 (PP-Dol)1 <=> (GlcNAc)2 (Man)4 (PP-Dol)1. G00005 + GDP-D-mannose <=> G10526 + GDP (R06127, EC 2.4.1.131). Catalysed by alpha-1,2-mannosyltransferase: alg11 (109520924).
7. (GlcNAc)2 (Man)4 (PP-Dol)1 <=> (GlcNAc)2 (Man)5 (PP-Dol)1. G10526 + GDP-D-mannose <=> G00006 + GDP (R06128, EC 2.4.1.131). Catalysed by alpha-1,2-mannosyltransferase: alg11.
8. (GlcNAc)2 (Man)5 (PP-Dol)1 <=> (GlcNAc)2 (Man)6 (PP-Dol)1. Dolichyl phosphate D-mannose + G00006 <=> Dolichyl phosphate + G10595 (R06258, EC 2.4.1.258). Catalysed by alpha-1,3-mannosyltransferase: alg3 (109524102).
9. (GlcNAc)2 (Man)6 (PP-Dol)1 <=> (GlcNAc)2 (Man)7 (PP-Dol)1. Dolichyl phosphate D-mannose + G10595 <=> Dolichyl phosphate + G10596 (R06259, EC 2.4.1.259). Catalysed by alpha-1,2-mannosyltransferase: alg9 (109517898).
10. (GlcNAc)2 (Man)7 (PP-Dol)1 <=> (GlcNAc)2 (Man)8 (PP-Dol)1. Dolichyl phosphate D-mannose + G10596 <=> Dolichyl phosphate + G10597 (R06260, EC 2.4.1.260). Catalysed by alpha-1,6-mannosyltransferase: alg12 (109523664).
11. (GlcNAc)2 (Man)8 (PP-Dol)1 <=> (GlcNAc)2 (Man)9 (PP-Dol)1. Dolichyl phosphate D-mannose + G10597 <=> Dolichyl phosphate + G00007 (R06261, EC 2.4.1.261). Catalysed by alpha-1,2-mannosyltransferase: alg9.
12. From the substrate of step 1: Dolichyl phosphate <=> Dolichyl beta-D-glucosyl phosphate. UDP-glucose + Dolichyl phosphate <=> UDP + Dolichyl beta-D-glucosyl phosphate (R01005, EC 2.4.1.117). Catalysed by dolichyl-phosphate beta-glucosyltransferase: alg5 (109517274).
13. Dolichyl beta-D-glucosyl phosphate + (GlcNAc)2 (Man)9 (PP-Dol)1 <=> (Glc)1 (GlcNAc)2 (Man)9 (PP-Dol)1. Dolichyl D-glucosyl phosphate + G00007 <=> Dolichyl phosphate + G10598 (R06262, EC 2.4.1.267). Catalysed by alpha-1,3-glucosyltransferase: 109519100.
14. (Glc)1 (GlcNAc)2 (Man)9 (PP-Dol)1 <=> (Glc)2 (GlcNAc)2 (Man)9 (PP-Dol)1. Dolichyl D-glucosyl phosphate + G10598 <=> Dolichyl phosphate + G10599 (R06263, EC 2.4.1.265). Catalysed by alpha-1,3-glucosyltransferase: alg8 (109512436).
15. (Glc)2 (GlcNAc)2 (Man)9 (PP-Dol)1 <=> (Glc)3 (GlcNAc)2 (Man)9 (PP-Dol)1. Dolichyl D-glucosyl phosphate + G10599 <=> Dolichyl phosphate + G00008 (R06264, EC 2.4.1.256). Catalysed by alpha-1,2-glucosyltransferase: alg10 (109520135).

## Citrate cycle (TCA cycle, Krebs cycle) (module M00009, complete in this genome)
1. Acetyl-CoA + Oxaloacetate <=> Citrate. Citrate + CoA <=> Acetyl-CoA + H2O + Oxaloacetate (R00351, EC 2.3.3.1). Catalysed by citrate synthase: cs (109513367).
2. Citrate <=> Isocitrate. Citrate <=> cis-Aconitate + H2O (R01325, EC 4.2.1.3). Catalysed by aconitate hydratase: aco2 (109512280), 109516404, aco1 (109522808). Then: Isocitrate <=> cis-Aconitate + H2O (R01900, EC 4.2.1.3). Catalysed by aconitate hydratase: aco2, 109516404, aco1. Alternatively: Citrate <=> Isocitrate (R01324, EC 4.2.1.3). Catalysed by aconitate hydratase: aco2, 109516404, aco1.
3. Isocitrate <=> 2-Oxoglutarate. Isocitrate + NADP+ <=> Oxalosuccinate + NADPH + H+ (R01899, EC 1.1.1.42). Catalysed by isocitrate dehydrogenase: 109512661, idh1 (109514518), idh2 (109522990). Then: Oxalosuccinate <=> 2-Oxoglutarate + CO2 (R00268, EC 1.1.1.42). Catalysed by isocitrate dehydrogenase: 109512661, idh1, idh2. Alternatively: Isocitrate + NADP+ <=> 2-Oxoglutarate + CO2 + NADPH + H+ (R00267, EC 1.1.1.42). Catalysed by isocitrate dehydrogenase: 109512661, idh1, idh2. Alternatively: Isocitrate + NAD+ <=> 2-Oxoglutarate + CO2 + NADH + H+ (R00709, EC 1.1.1.41). Catalysed by isocitrate dehydrogenase (NAD+): idh3a (109519467), idh3g (109520212), idh3b (109522268), 109522996.
4. 2-Oxoglutarate + Enzyme N6-(lipoyl)lysine => [Dihydrolipoyllysine-residue succinyltransferase] S-succinyldihydrolipoyllysine. 2-Oxoglutarate + Thiamin diphosphate <=> 3-Carboxy-1-hydroxypropyl-ThPP + CO2 (R00621, EC 1.2.4.2). Catalysed by 2-oxoglutarate dehydrogenase E1 component: ogdhb (109507151), ogdhl (109509951), 109525276. Then: 3-Carboxy-1-hydroxypropyl-ThPP + Enzyme N6-(lipoyl)lysine <=> [Dihydrolipoyllysine-residue succinyltransferase] S-succinyldihydrolipoyllysine + Thiamin diphosphate (R03316, EC 1.2.4.2). Catalysed by 2-oxoglutarate dehydrogenase E1 component: ogdhb, ogdhl, 109525276. Alternatively: 2-Oxoglutarate + Enzyme N6-(lipoyl)lysine <=> [Dihydrolipoyllysine-residue succinyltransferase] S-succinyldihydrolipoyllysine + CO2 (R01700, EC 1.2.4.2). Catalysed by 2-oxoglutarate dehydrogenase E1 component: ogdhb, ogdhl, 109525276.
5. [Dihydrolipoyllysine-residue succinyltransferase] S-succinyldihydrolipoyllysine => Succinyl-CoA + Enzyme N6-(dihydrolipoyl)lysine. Succinyl-CoA + Enzyme N6-(dihydrolipoyl)lysine <=> CoA + [Dihydrolipoyllysine-residue succinyltransferase] S-succinyldihydrolipoyllysine (R02570, EC 2.3.1.61). Catalysed by 2-oxoglutarate dehydrogenase E2 component (dihydrolipoamide succinyltransferase): dlst (109507749).
6. Enzyme N6-(dihydrolipoyl)lysine <=> Enzyme N6-(lipoyl)lysine. Enzyme N6-(dihydrolipoyl)lysine + NAD+ <=> Enzyme N6-(lipoyl)lysine + NADH + H+ (R07618, EC 1.8.1.4). Catalysed by dihydrolipoyl dehydrogenase: dld (109507936).
7. Succinyl-CoA <=> Succinate. GTP + Succinate + CoA <=> GDP + Orthophosphate + Succinyl-CoA (R00432, EC 6.2.1.4). Catalysed by succinyl-CoA synthetase alpha subunit: suclg1 (109519910); succinyl-CoA synthetase beta subunit: suclg2 (109509871), sucla2 (109517043). Alternatively: ITP + Succinate + CoA <=> IDP + Orthophosphate + Succinyl-CoA (R00727, EC 6.2.1.4). Catalysed by succinyl-CoA synthetase alpha subunit: suclg1; succinyl-CoA synthetase beta subunit: suclg2, sucla2.
8. Succinate <=> Fumarate. Quinone + Succinate <=> Hydroquinone + Fumarate (R02164, EC 1.3.5.1). Catalysed by succinate dehydrogenase (ubiquinone) flavoprotein subunit: sdha (109529672); succinate dehydrogenase (ubiquinone) iron-sulfur subunit: 109517774, sdhb (109522391); succinate dehydrogenase (ubiquinone) cytochrome b560 subunit: sdhc (109529551); succinate dehydrogenase (ubiquinone) membrane anchor subunit: sdhdb (109510914).
9. Fumarate <=> (S)-Malate. (S)-Malate <=> Fumarate + H2O (R01082, EC 4.2.1.2). Catalysed by fumarate hydratase, class II: fh (109532141).
10. (S)-Malate <=> Oxaloacetate. (S)-Malate + NAD+ <=> Oxaloacetate + NADH + H+ (R00342, EC 1.1.1.37). Catalysed by malate dehydrogenase: 109512633, 109526679; malate dehydrogenase: mdh2 (109531051).

## Pentose phosphate pathway (Pentose phosphate cycle) (module M00004, complete in this genome)
1. beta-D-Glucose 6-phosphate <=> D-Glucono-1,5-lactone 6-phosphate. beta-D-Glucose 6-phosphate + NADP+ <=> D-Glucono-1,5-lactone 6-phosphate + NADPH + H+ (R02736, EC 1.1.1.363, 1.1.1.49). Catalysed by glucose-6-phosphate 1-dehydrogenase: 109528423, 109528552; hexose-6-phosphate dehydrogenase: h6pd (109510667). Alternatively: beta-D-Glucose 6-phosphate + NAD+ <=> D-Glucono-1,5-lactone 6-phosphate + NADH + H+ (R10907, EC 1.1.1.363). Catalysed by glucose-6-phosphate 1-dehydrogenase: 109528423, 109528552.
2. D-Glucono-1,5-lactone 6-phosphate <=> 6-Phospho-D-gluconate. D-Glucono-1,5-lactone 6-phosphate + H2O <=> 6-Phospho-D-gluconate (R02035, EC 3.1.1.31). Catalysed by 6-phosphogluconolactonase: pgls (109511213); hexose-6-phosphate dehydrogenase: h6pd.
3. 6-Phospho-D-gluconate <=> D-Ribulose 5-phosphate. 6-Phospho-D-gluconate + NADP+ <=> D-Ribulose 5-phosphate + CO2 + NADPH + H+ (R01528, EC 1.1.1.44). Catalysed by 6-phosphogluconate dehydrogenase: pgd (109526611). Alternatively: 6-Phospho-D-gluconate + NAD+ <=> D-Ribulose 5-phosphate + CO2 + NADH + H+ (R10221, EC 1.1.1.343). Catalysed by 6-phosphogluconate dehydrogenase: pgd.
4. D-Ribulose 5-phosphate <=> D-Xylulose 5-phosphate (R01529, EC 5.1.3.1). Catalysed by ribulose-phosphate 3-epimerase: rpe (109531320).
5. From the product of step 3: D-Ribulose 5-phosphate <=> D-Ribose 5-phosphate. D-Ribose 5-phosphate <=> D-Ribulose 5-phosphate (R01056, EC 5.3.1.6). Catalysed by ribose 5-phosphate isomerase A: rpia (109511564).
6. D-Ribose 5-phosphate + D-Xylulose 5-phosphate <=> Sedoheptulose 7-phosphate + D-Glyceraldehyde 3-phosphate. Sedoheptulose 7-phosphate + D-Glyceraldehyde 3-phosphate <=> D-Ribose 5-phosphate + D-Xylulose 5-phosphate (R01641, EC 2.2.1.1). Catalysed by transketolase: tktb (109528510).
7. Sedoheptulose 7-phosphate + D-Glyceraldehyde 3-phosphate <=> D-Erythrose 4-phosphate + D-Fructose 6-phosphate (R08575, EC 2.2.1.2). Catalysed by transaldolase: taldo1 (109525868).
8. D-Erythrose 4-phosphate + D-Xylulose 5-phosphate <=> D-Fructose 6-phosphate + D-Glyceraldehyde 3-phosphate. D-Fructose 6-phosphate + D-Glyceraldehyde 3-phosphate <=> D-Erythrose 4-phosphate + D-Xylulose 5-phosphate (R01067, EC 2.2.1.1). Catalysed by transketolase: tktb.
9. D-Fructose 6-phosphate <=> alpha-D-Glucose 6-phosphate. alpha-D-Glucose 6-phosphate <=> D-Fructose 6-phosphate (R13199, EC 5.3.1.9). Catalysed by glucose-6-phosphate isomerase: gpib (109513990), gpia (109518254).
10. alpha-D-Glucose 6-phosphate <=> beta-D-Glucose 6-phosphate (R02739, EC 5.3.1.9). Catalysed by glucose-6-phosphate isomerase: gpib, gpia.

## Glycolysis (Embden-Meyerhof pathway), glucose => pyruvate (module M00001, complete in this genome)
1. alpha-D-Glucose <=> alpha-D-Glucose 6-phosphate. ATP + alpha-D-Glucose <=> ADP + alpha-D-Glucose 6-phosphate (R01786, EC 2.7.1.1, 2.7.1.2). Catalysed by hexokinase: 109512623, 109513389, hk2 (109525025), hk1 (109531513); glucokinase: gck (109526325). Alternatively: alpha-D-Glucose + ADP <=> alpha-D-Glucose 6-phosphate + AMP (R09085, EC 2.7.1.147). Catalysed by ADP-dependent glucokinase: adpgk (109518187), adpgk2 (109528611).
2. alpha-D-Glucose 6-phosphate <=> D-Fructose 6-phosphate. Reaction R13199 (gpib, gpia), as in step 9 of module M00004.
3. D-Fructose 6-phosphate <=> D-Fructose 1,6-bisphosphate. ATP + D-Fructose 6-phosphate <=> ADP + D-Fructose 1,6-bisphosphate (R00756, EC 2.7.1.11). Catalysed by 6-phosphofructokinase 1: 109512656, 109518922, pfkmb (109522113), 109522757, pfkla (109523291).
4. D-Fructose 1,6-bisphosphate <=> Glycerone phosphate + D-Glyceraldehyde 3-phosphate (R01068, EC 4.1.2.13). Catalysed by fructose-bisphosphate aldolase, class I: aldocb (109509758), aldoca (109510919), aldob (109518726), aldoab (109523988).
5. Glycerone phosphate <=> D-Glyceraldehyde 3-phosphate. D-Glyceraldehyde 3-phosphate <=> Glycerone phosphate (R01015, EC 5.3.1.1). Catalysed by triosephosphate isomerase (TIM): tpi1b (109515415).
6. D-Glyceraldehyde 3-phosphate <=> 3-Phospho-D-glyceroyl phosphate. D-Glyceraldehyde 3-phosphate + Orthophosphate + NAD+ <=> 3-Phospho-D-glyceroyl phosphate + NADH + H+ (R01061, EC 1.2.1.12). Catalysed by glyceraldehyde 3-phosphate dehydrogenase (phosphorylating): gapdh (109515387); glyceraldehyde-3-phosphate dehydrogenase (phosphorylating), spermatogenic: gapdhs (109529639).
7. 3-Phospho-D-glyceroyl phosphate <=> 3-Phospho-D-glycerate. ATP + 3-Phospho-D-glycerate <=> ADP + 3-Phospho-D-glyceroyl phosphate (R01512, EC 2.7.2.3). Catalysed by phosphoglycerate kinase: pgk1 (109515545).
8. 3-Phospho-D-glycerate <=> 2-Phospho-D-glycerate. 2-Phospho-D-glycerate <=> 3-Phospho-D-glycerate (R01518, EC 5.4.2.11). Catalysed by 2,3-bisphosphoglycerate-dependent phosphoglycerate mutase: pgam2 (109508093), 109509948, pgam1b (109527400); bisphosphoglycerate/phosphoglycerate mutase: bpgm (109530859).
9. 2-Phospho-D-glycerate <=> Phosphoenolpyruvate. 2-Phospho-D-glycerate <=> Phosphoenolpyruvate + H2O (R00658, EC 4.2.1.11). Catalysed by enolase 1/2/3: eno1a (109511788), eno2 (109515439), eno3 (109518446), 109528055, eno1b (109531463); enolase 4: eno4 (109523031).
10. Phosphoenolpyruvate <=> Pyruvate. ATP + Pyruvate <=> ADP + Phosphoenolpyruvate (R00200, EC 2.7.1.40). Catalysed by pyruvate kinase: 109507641, pkma (109513914), pklr (109522774).

## O-glycan biosynthesis, mannose type (core M3) (module M00872, complete in this genome)
1. Dolichyl phosphate D-mannose + [Protein]-L-serine <=> (Man)1 (Ser/Thr)1. Dolichyl phosphate D-mannose + [Protein]-L-serine <=> Dolichyl phosphate + G13027 (R07620, EC 2.4.1.109). Catalysed by dolichyl-phosphate-mannose-protein mannosyltransferase: pomt1 (109519276), pomt2 (109526152).
2. (Man)1 (Ser/Thr)1 <=> (GlcNAc)1 (Man)1 (Ser/Thr)1. UDP-N-acetyl-D-glucosamine + G13027 <=> UDP + G13087 (R11407, EC 2.4.1.312). Catalysed by protein O-mannose beta-1,4-N-acetylglucosaminyltransferase: pomgnt2 (109531057).
3. (GlcNAc)1 (Man)1 (Ser/Thr)1 <=> O-mannose core M3. G13087 + UDP-N-acetyl-D-galactosamine <=> O-mannose core M3 + UDP (R12292, EC 2.4.1.313). Catalysed by beta-1,3-N-acetylgalactosaminyltransferase 2: b3galnt2 (109516187).
4. O-mannose core M3 <=> Phospho-core M3. O-mannose core M3 + ATP <=> Phospho-core M3 + ADP (R12293, EC 2.7.1.183). Catalysed by glycoprotein-mannosyl O6-kinase: pomk (109530012).
5. New starting compound: CTP + D-Ribitol 5-phosphate <=> CDP-ribitol. CTP + D-Ribitol 5-phosphate <=> Diphosphate + CDP-ribitol (R02921, EC 2.7.7.40). Catalysed by D-ribitol-5-phosphate cytidylyltransferase: crppa (109521068).
6. CDP-ribitol + Phospho-core M3 <=> (GalNAc)1 (GlcNAc)1 (Man)1 (Rib-ol)1 (P)2 (Ser/Thr)1. Phospho-core M3 + CDP-ribitol <=> G13093 + CMP (R12294, EC 2.7.8.-). Catalysed by fukutin: fktn (109527901).
7. (GalNAc)1 (GlcNAc)1 (Man)1 (Rib-ol)1 (P)2 (Ser/Thr)1 <=> (GalNAc)1 (GlcNAc)1 (Man)1 (Rib-ol)2 (P)3 (Ser/Thr)1. G13093 + CDP-ribitol <=> G13094 + CMP (R12295, EC 2.7.8.-). Catalysed by fukutin-related protein: fkrp (109526345).
8. (GalNAc)1 (GlcNAc)1 (Man)1 (Rib-ol)2 (P)3 (Ser/Thr)1 <=> (GalNAc)1 (GlcNAc)1 (Man)1 (Rib-ol)2 (Xyl)1 (P)3 (Ser/Thr)1. UDP-D-xylose + G13094 <=> UDP + G13095 (R12244, EC 2.4.2.61). Catalysed by alpha-dystroglycan beta1,4-xylosyltransferase: rxylt1 (109530509).
9. (GalNAc)1 (GlcNAc)1 (Man)1 (Rib-ol)2 (Xyl)1 (P)3 (Ser/Thr)1 <=> (GalNAc)1 (GlcA)1 (GlcNAc)1 (Man)1 (Rib-ol)2 (Xyl)1 (P)3 (Ser/Thr)1. G13095 + UDP-D-glucuronate <=> G13096 + UDP (R12296, EC 2.4.1.-). Catalysed by beta-1,4-glucuronyltransferase 1: b4gat1 (109508371).
10. (GalNAc)1 (GlcA)1 (GlcNAc)1 (Man)1 (Rib-ol)2 (Xyl)1 (P)3 (Ser/Thr)1 <=> (GalNAc)1 (GlcA)1 (GlcNAc)1 (Man)1 (Rib-ol)2 (Xyl)2 (P)3 (Ser/Thr)1. G13096 + UDP-D-xylose <=> G13097 + UDP (R12297, EC 2.4.2.-). Catalysed by glycosyltransferase-like protein LARGE: large1 (109513628).
11. (GalNAc)1 (GlcA)1 (GlcNAc)1 (Man)1 (Rib-ol)2 (Xyl)2 (P)3 (Ser/Thr)1 <=> (GalNAc)1 (GlcA)2 (GlcNAc)1 (Man)1 (Rib-ol)2 (Xyl)2 (P)3 (Ser/Thr)1. G13097 + UDP-D-glucuronate <=> G13098 + UDP (R12298, EC 2.4.1.-). Catalysed by glycosyltransferase-like protein LARGE: large1.

## De novo purine biosynthesis, PRPP + glutamine => IMP (module M00048, complete in this genome)
1. 5-Phospho-alpha-D-ribose 1-diphosphate + L-Glutamine <=> 5-Phosphoribosylamine. 5-Phosphoribosylamine + Diphosphate + L-Glutamate <=> L-Glutamine + 5-Phospho-alpha-D-ribose 1-diphosphate + H2O (R01072, EC 2.4.2.14). Catalysed by amidophosphoribosyltransferase: ppat (109532210).
2. 5-Phosphoribosylamine <=> 5'-Phosphoribosylglycinamide. ATP + 5-Phosphoribosylamine + Glycine <=> ADP + Orthophosphate + 5'-Phosphoribosylglycinamide (R04144, EC 6.3.4.13). Catalysed by phosphoribosylamine--glycine ligase / phosphoribosylglycinamide formyltransferase / phosphoribosylformylglycinamidine cyclo-ligase: gart (109528647).
3. 5'-Phosphoribosylglycinamide <=> 5'-Phosphoribosyl-N-formylglycinamide. 10-Formyltetrahydrofolate + 5'-Phosphoribosylglycinamide <=> Tetrahydrofolate + 5'-Phosphoribosyl-N-formylglycinamide (R04325, EC 2.1.2.2). Catalysed by phosphoribosylamine--glycine ligase / phosphoribosylglycinamide formyltransferase / phosphoribosylformylglycinamidine cyclo-ligase: gart.
4. 5'-Phosphoribosyl-N-formylglycinamide <=> 2-(Formamido)-N1-(5'-phosphoribosyl)acetamidine. ATP + 5'-Phosphoribosyl-N-formylglycinamide + L-Glutamine + H2O <=> ADP + Orthophosphate + 2-(Formamido)-N1-(5'-phosphoribosyl)acetamidine + L-Glutamate (R04463, EC 6.3.5.3). Catalysed by phosphoribosylformylglycinamidine synthase: pfas (109532222).
5. 2-(Formamido)-N1-(5'-phosphoribosyl)acetamidine <=> Aminoimidazole ribotide. ATP + 2-(Formamido)-N1-(5'-phosphoribosyl)acetamidine <=> ADP + Orthophosphate + Aminoimidazole ribotide (R04208, EC 6.3.3.1). Catalysed by phosphoribosylamine--glycine ligase / phosphoribosylglycinamide formyltransferase / phosphoribosylformylglycinamidine cyclo-ligase: gart.
6. Aminoimidazole ribotide <=> 5-Carboxyamino-1-(5-phospho-D-ribosyl)imidazole. Reaction R07404. No gene is listed for this step.
7. 5-Carboxyamino-1-(5-phospho-D-ribosyl)imidazole <=> 1-(5-Phospho-D-ribosyl)-5-amino-4-imidazolecarboxylate. Reaction R07405. No gene is listed for this step.
  Alternative to steps 6-7: Aminoimidazole ribotide <=> 1-(5-Phospho-D-ribosyl)-5-amino-4-imidazolecarboxylate. 1-(5-Phospho-D-ribosyl)-5-amino-4-imidazolecarboxylate <=> Aminoimidazole ribotide + CO2 (R04209, EC 4.1.1.21). Catalysed by phosphoribosylaminoimidazole carboxylase / phosphoribosylaminoimidazole-succinocarboxamide synthase: paics (109532211).
8. 1-(5-Phospho-D-ribosyl)-5-amino-4-imidazolecarboxylate <=> 1-(5'-Phosphoribosyl)-5-amino-4-(N-succinocarboxamide)-imidazole. ATP + 1-(5-Phospho-D-ribosyl)-5-amino-4-imidazolecarboxylate + L-Aspartate <=> ADP + Orthophosphate + 1-(5'-Phosphoribosyl)-5-amino-4-(N-succinocarboxamide)-imidazole (R04591, EC 6.3.2.6). Catalysed by phosphoribosylaminoimidazole carboxylase / phosphoribosylaminoimidazole-succinocarboxamide synthase: paics.
9. 1-(5'-Phosphoribosyl)-5-amino-4-(N-succinocarboxamide)-imidazole <=> 1-(5'-Phosphoribosyl)-5-amino-4-imidazolecarboxamide. 1-(5'-Phosphoribosyl)-5-amino-4-(N-succinocarboxamide)-imidazole <=> Fumarate + 1-(5'-Phosphoribosyl)-5-amino-4-imidazolecarboxamide (R04559, EC 4.3.2.2). Catalysed by adenylosuccinate lyase: adsl (109520275).
10. 1-(5'-Phosphoribosyl)-5-amino-4-imidazolecarboxamide <=> 1-(5'-Phosphoribosyl)-5-formamido-4-imidazolecarboxamide. 10-Formyltetrahydrofolate + 1-(5'-Phosphoribosyl)-5-amino-4-imidazolecarboxamide <=> Tetrahydrofolate + 1-(5'-Phosphoribosyl)-5-formamido-4-imidazolecarboxamide (R04560, EC 2.1.2.3). Catalysed by phosphoribosylaminoimidazolecarboxamide formyltransferase / IMP cyclohydrolase: atic (109525856).
11. 1-(5'-Phosphoribosyl)-5-formamido-4-imidazolecarboxamide <=> IMP. IMP + H2O <=> 1-(5'-Phosphoribosyl)-5-formamido-4-imidazolecarboxamide (R01127, EC 3.5.4.10). Catalysed by phosphoribosylaminoimidazolecarboxamide formyltransferase / IMP cyclohydrolase: atic.

## Lysine degradation, lysine => saccharopine => acetoacetyl-CoA (module M00032, complete in this genome)
1. L-Lysine <=> N6-(L-1,3-Dicarboxypropyl)-L-lysine. N6-(L-1,3-Dicarboxypropyl)-L-lysine + NADP+ + H2O <=> L-Lysine + 2-Oxoglutarate + NADPH + H+ (R00716, EC 1.5.1.8). Catalysed by alpha-aminoadipic semialdehyde synthase: aass (109522992).
2. N6-(L-1,3-Dicarboxypropyl)-L-lysine <=> L-2-Aminoadipate 6-semialdehyde. N6-(L-1,3-Dicarboxypropyl)-L-lysine + NAD+ + H2O <=> L-Glutamate + L-2-Aminoadipate 6-semialdehyde + NADH + H+ (R02313, EC 1.5.1.9). Catalysed by alpha-aminoadipic semialdehyde synthase: aass.
3. L-2-Aminoadipate 6-semialdehyde <=> L-2-Aminoadipate. L-2-Aminoadipate 6-semialdehyde + NAD+ + H2O <=> L-2-Aminoadipate + NADH + H+ (R03102, EC 1.2.1.31). Catalysed by aldehyde dehydrogenase family 7 member A1: aldh7a1 (109522068). Alternatively: L-2-Aminoadipate 6-semialdehyde + NADP+ + H2O <=> L-2-Aminoadipate + NADPH + H+ (R03103, EC 1.2.1.31). Catalysed by aldehyde dehydrogenase family 7 member A1: aldh7a1.
4. L-2-Aminoadipate <=> 2-Oxoadipate. L-2-Aminoadipate + 2-Oxoglutarate <=> 2-Oxoadipate + L-Glutamate (R01939, EC 2.6.1.39). Catalysed by kynurenine/2-aminoadipate aminotransferase: aadat (109508374).
5. 2-Oxoadipate + Enzyme N6-(lipoyl)lysine => [Dihydrolipoyllysine-residue succinyltransferase] S-glutaryldihydrolipoyllysine. 2-Oxoadipate + Enzyme N6-(lipoyl)lysine <=> [Dihydrolipoyllysine-residue succinyltransferase] S-glutaryldihydrolipoyllysine + CO2 (R01940, EC 1.2.4.-). Catalysed by 2-oxoadipate dehydrogenase E1 component: dhtkd1 (109522972). Alternatively: 2-Oxoadipate + Thiamin diphosphate <=> 4-Carboxy-1-hydroxybutyryl-ThPP + CO2 (R13166, EC 1.2.4.-). Catalysed by 2-oxoadipate dehydrogenase E1 component: dhtkd1. Then: 4-Carboxy-1-hydroxybutyryl-ThPP + Enzyme N6-(lipoyl)lysine <=> [Dihydrolipoyllysine-residue succinyltransferase] S-glutaryldihydrolipoyllysine + Thiamin diphosphate (R13167, EC 1.2.4.-). Catalysed by 2-oxoadipate dehydrogenase E1 component: dhtkd1.
6. [Dihydrolipoyllysine-residue succinyltransferase] S-glutaryldihydrolipoyllysine => Glutaryl-CoA. Glutaryl-CoA + Enzyme N6-(dihydrolipoyl)lysine <=> CoA + [Dihydrolipoyllysine-residue succinyltransferase] S-glutaryldihydrolipoyllysine (R02571, EC 2.3.1.61). Catalysed by 2-oxoglutarate dehydrogenase E2 component (dihydrolipoamide succinyltransferase): dlst.
  Alternative to steps 5-6: 2-Oxoadipate <=> Glutaryl-CoA. 2-Oxoadipate + CoA + NAD+ <=> Glutaryl-CoA + CO2 + NADH + H+ (R01933, EC 1.2.1.-). Catalysed by dihydrolipoyl dehydrogenase: dld; 2-oxoglutarate dehydrogenase E2 component (dihydrolipoamide succinyltransferase): dlst; 2-oxoadipate dehydrogenase E1 component: dhtkd1.
7. New starting compound: Enzyme N6-(dihydrolipoyl)lysine <=> Enzyme N6-(lipoyl)lysine. Reaction R07618 (dld), as in step 6 of module M00009.
8. From the product of step 6: Glutaryl-CoA <=> Crotonoyl-CoA. Glutaryl-CoA + Electron-transferring flavoprotein <=> Crotonoyl-CoA + Reduced electron-transferring flavoprotein + CO2 (R02488, EC 1.3.8.6). Catalysed by glutaryl-CoA dehydrogenase: 109527380, gcdh (109530010).
9. Crotonoyl-CoA <=> (S)-3-Hydroxybutanoyl-CoA. Reaction R03026 (echs1, ehhadh, hadhab, hadhaa), as in step 26 of module M00087.
10. (S)-3-Hydroxybutanoyl-CoA <=> Acetoacetyl-CoA. Reaction R01975 (hadh, ehhadh), as in step 27 of module M00087.

## Methionine salvage pathway (module M00034, complete in this genome)
1. L-Methionine <=> S-Adenosyl-L-methionine. Orthophosphate + Diphosphate + S-Adenosyl-L-methionine <=> ATP + L-Methionine + H2O (R00177, EC 2.5.1.6). Catalysed by S-adenosylmethionine synthetase: mat1a (109509898), mat2ab (109510459), mat2aa (109523634), mat2b (109528886).
2. S-Adenosyl-L-methionine <=> S-Adenosylmethioninamine. S-Adenosyl-L-methionine + H+ <=> S-Adenosylmethioninamine + CO2 (R00178, EC 4.1.1.50). Catalysed by S-adenosylmethionine decarboxylase: amd1 (109524851).
3. S-Adenosylmethioninamine <=> 5'-Methylthioadenosine. S-Adenosylmethioninamine + Putrescine <=> 5'-Methylthioadenosine + Spermidine (R01920, EC 2.5.1.16). Catalysed by spermidine synthase: srm (109526658).
4. 5'-Methylthioadenosine <=> 5-Methylthio-D-ribose. Reaction R01401. No gene is listed for this step.
5. 5-Methylthio-D-ribose <=> S-Methyl-5-thio-D-ribose 1-phosphate. Reaction R04143. No gene is listed for this step.
  Alternative to steps 4-5: 5'-Methylthioadenosine <=> S-Methyl-5-thio-D-ribose 1-phosphate. 5'-Methylthioadenosine + Orthophosphate <=> Adenine + S-Methyl-5-thio-D-ribose 1-phosphate (R01402, EC 2.4.2.28). Catalysed by 5'-methylthioadenosine phosphorylase: mtap (109511365); purine-nucleoside/S-methyl-5'-thioadenosine phosphorylase / adenosine deaminase: lacc1 (109530191).
6. S-Methyl-5-thio-D-ribose 1-phosphate <=> S-Methyl-5-thio-D-ribulose 1-phosphate (R04420, EC 5.3.1.23). Catalysed by methylthioribose-1-phosphate isomerase: mri1 (109527309).
7. S-Methyl-5-thio-D-ribulose 1-phosphate <=> 2,3-Diketo-5-methylthiopentyl-1-phosphate. S-Methyl-5-thio-D-ribulose 1-phosphate <=> 2,3-Diketo-5-methylthiopentyl-1-phosphate + H2O (R07392, EC 4.2.1.109). Catalysed by methylthioribulose-1-phosphate dehydratase: apip (109526028).
8. 2,3-Diketo-5-methylthiopentyl-1-phosphate <=> 2-Hydroxy-3-keto-5-methylthiopentenyl-1-phosphate. Reaction R07393. No gene is listed for this step.
9. 2-Hydroxy-3-keto-5-methylthiopentenyl-1-phosphate <=> 1,2-Dihydroxy-5-(methylthio)pent-1-en-3-one. Reaction R07394. No gene is listed for this step.
  Alternative to steps 8-9: 2,3-Diketo-5-methylthiopentyl-1-phosphate <=> 1,2-Dihydroxy-5-(methylthio)pent-1-en-3-one. 2,3-Diketo-5-methylthiopentyl-1-phosphate + H2O <=> 1,2-Dihydroxy-5-(methylthio)pent-1-en-3-one + Orthophosphate (R07395, EC 3.1.3.77). Catalysed by enolase-phosphatase E1: enoph1 (109529132).
10. 1,2-Dihydroxy-5-(methylthio)pent-1-en-3-one <=> 4-Methylthio-2-oxobutanoic acid. 1,2-Dihydroxy-5-(methylthio)pent-1-en-3-one + Oxygen <=> 4-Methylthio-2-oxobutanoic acid + Formate (R07364, EC 1.13.11.54). Catalysed by 1,2-dihydroxy-3-keto-5-methylthiopentene dioxygenase: adi1 (109519816).
11. 4-Methylthio-2-oxobutanoic acid <=> L-Methionine. 4-Methylthio-2-oxobutanoic acid + L-Glutamate <=> L-Methionine + 2-Oxoglutarate (R07396, EC 2.6.1.5). Catalysed by tyrosine aminotransferase: tat (109513048).

## Leucine degradation, leucine => acetoacetate + acetyl-CoA (module M00036, complete in this genome)
1. L-Leucine <=> 4-Methyl-2-oxopentanoate. L-Leucine + 2-Oxoglutarate <=> 4-Methyl-2-oxopentanoate + L-Glutamate (R01090, EC 2.6.1.42). Catalysed by branched-chain amino acid aminotransferase: bcat2 (109527747), bcat1 (109531844).
2. 4-Methyl-2-oxopentanoate + Enzyme N6-(lipoyl)lysine => [Dihydrolipoyllysine-residue (2-methylpropanoyl)transferase] S-(3-methylbutanoyl)dihydrolipoyllysine. 4-Methyl-2-oxopentanoate + Thiamin diphosphate <=> 3-Methyl-1-hydroxybutyl-ThPP + CO2 (R07601, EC 1.2.4.4). Catalysed by 2-oxoisovalerate dehydrogenase E1 component subunit alpha: bckdha (109510859); 2-oxoisovalerate dehydrogenase E1 component subunit beta: bckdhb (109529677). Then: 3-Methyl-1-hydroxybutyl-ThPP + Enzyme N6-(lipoyl)lysine <=> [Dihydrolipoyllysine-residue (2-methylpropanoyl)transferase] S-(3-methylbutanoyl)dihydrolipoyllysine + Thiamin diphosphate (R07602, EC 1.2.4.4). Catalysed by 2-oxoisovalerate dehydrogenase E1 component subunit alpha: bckdha; 2-oxoisovalerate dehydrogenase E1 component subunit beta: bckdhb.
3. [Dihydrolipoyllysine-residue (2-methylpropanoyl)transferase] S-(3-methylbutanoyl)dihydrolipoyllysine <=> 3-Methylbutanoyl-CoA + Enzyme N6-(dihydrolipoyl)lysine. 3-Methylbutanoyl-CoA + Enzyme N6-(dihydrolipoyl)lysine <=> CoA + [Dihydrolipoyllysine-residue (2-methylpropanoyl)transferase] S-(3-methylbutanoyl)dihydrolipoyllysine (R04097, EC 2.3.1.168). Catalysed by 2-oxoisovalerate dehydrogenase E2 component (dihydrolipoyl transacylase): dbt (109506848).
4. Enzyme N6-(dihydrolipoyl)lysine <=> Enzyme N6-(lipoyl)lysine. Reaction R07618 (dld), as in step 6 of module M00009.
5. From the product of step 3: 3-Methylbutanoyl-CoA <=> 3-Methylcrotonyl-CoA. 3-Methylbutanoyl-CoA + FAD <=> 3-Methylcrotonyl-CoA + FADH2 (R04095, EC 1.3.8.4, 1.3.8.7). Catalysed by acyl-CoA dehydrogenase: acadm; isovaleryl-CoA dehydrogenase: ivd (109526170).
6. 3-Methylcrotonyl-CoA <=> 3-Methylglutaconyl-CoA. ATP + 3-Methylcrotonyl-CoA + HCO3- <=> ADP + Orthophosphate + 3-Methylglutaconyl-CoA (R04138, EC 6.4.1.4). Catalysed by 3-methylcrotonyl-CoA carboxylase alpha subunit: mccc1 (109525190); 3-methylcrotonyl-CoA carboxylase beta subunit: mccc2 (109525174), 109525438.
7. 3-Methylglutaconyl-CoA <=> (S)-3-Hydroxy-3-methylglutaryl-CoA. (S)-3-Hydroxy-3-methylglutaryl-CoA <=> 3-Methylglutaconyl-CoA + H2O (R02085, EC 4.2.1.18). Catalysed by methylglutaconyl-CoA hydratase: auh (109530594).
8. (S)-3-Hydroxy-3-methylglutaryl-CoA <=> Acetoacetate. (S)-3-Hydroxy-3-methylglutaryl-CoA <=> Acetyl-CoA + Acetoacetate (R01360, EC 4.1.3.4). Catalysed by hydroxymethylglutaryl-CoA lyase: 109516115, hmgcl (109520805).

## Gluconeogenesis, oxaloacetate => fructose-6P (module M00003, complete in this genome)
1. Oxaloacetate <=> Phosphoenolpyruvate. GTP + Oxaloacetate <=> GDP + Phosphoenolpyruvate + CO2 (R00431, EC 4.1.1.32). Catalysed by phosphoenolpyruvate carboxykinase (GTP): pck1 (109510298), pck2 (109527863). Alternatively: ITP + Oxaloacetate <=> IDP + Phosphoenolpyruvate + CO2 (R00726, EC 4.1.1.32). Catalysed by phosphoenolpyruvate carboxykinase (GTP): pck1, pck2.
2. Phosphoenolpyruvate <=> 2-Phospho-D-glycerate. Reaction R00658 (eno1a, eno2, eno3, 109528055, eno1b, eno4), as in step 9 of module M00001.
3. 2-Phospho-D-glycerate <=> 3-Phospho-D-glycerate. Reaction R01518 (pgam2, 109509948, pgam1b, bpgm), as in step 8 of module M00001.
